EMBL GEMs Fusobacterium nucleatum subsp nucleatum ATCC 25586: Pentose phosphate pathway
Organism: Fusobacterium nucleatum subsp nucleatum ATCC 25586
8 reactions and 7 genes.
The model file names no subsystems; reactions are grouped by the subsystem or pathway that their identifiers have in BiGG, VMH, KEGG or MetaCyc, so a group may be only a fragment of its pathway.

reaction | equation | compartment | EC | gene rule | PMID
Glucose 6 phosphate isomerase | D-Glucose 6-phosphate <=> Beta D glucose 6 phosphate | cytosol | 5.3.1.9 | NP_602839.1 | -
Phosphogluconate dehydrogenase | 6-Phospho-D-gluconate + NADP+ => CO2 + NADPH + D-Ribulose 5-phosphate | cytosol | 1.1.1.44 | - | -
Ribulose 5-phosphate 3-epimerase | D-Ribulose 5-phosphate <=> D-Xylulose 5-phosphate | cytosol | 5.1.3.1 | NP_603577.1 | -
Transketolase | Alpha-D-Ribose 5-phosphate + D-Xylulose 5-phosphate <=> Glyceraldehyde 3-phosphate + Sedoheptulose 7-phosphate | cytosol | 2.2.1.1 | NP_603201.1 and NP_603202.1 | -
Transketolase | D-Erythrose 4-phosphate + D-Xylulose 5-phosphate <=> D-Fructose 6-phosphate + Glyceraldehyde 3-phosphate | cytosol | 2.2.1.1 | NP_603201.1 and NP_603202.1 | -
Phosphofructokinase (s7p) | ATP + Sedoheptulose 7-phosphate => ADP + H+ + Sedoheptulose 1,7-bisphosphate | cytosol | 2.7.1.11 | NP_603314.1 | -
Sedoheptulose 1,7-bisphosphate D-glyceraldehyde-3-phosphate-lyase | Sedoheptulose 1,7-bisphosphate <=> Dihydroxyacetone phosphate + D-Erythrose 4-phosphate | cytosol | 4.1.2.13 | NP_603229.1 | -
Ribose-5-phosphate isomerase | Alpha-D-Ribose 5-phosphate <=> D-Ribulose 5-phosphate | cytosol | 5.3.1.6 | NP_602674.1 | -